Path2Models BMID000000142367: Nicotinate and nicotinamide metabolism
Organism: Escherichia coli O18:K1:H7 (strain IHE3034 / ExPEC)
21 reactions and 34 genes.
The model assigns no subsystems; reactions are grouped by the KEGG pathway of their KEGG reaction, so a group may be only a fragment of its pathway. Arrows are two-way because the pipeline did not curate directions.

- H(+) + hydrogen peroxide + Iminoaspartate <=> dioxygen + L-aspartate(1-) in the intracellular. L-aspartate:oxygen oxidoreductase (EC 1.4.3.16), encoded by ECOK1_2919 or MetaCyc_GI9T_2918_MONOMER.
- H(+) + H(+) + Iminoaspartate + NADPH <=> L-aspartate(1-) + NADP(+) in the intracellular. L-aspartate:NADP+ oxidoreductase (deaminating) (EC 1.4.1.21), encoded by ECOK1_2919.
- H(+) + H(+) + NADH(2-) + Iminoaspartate <=> L-aspartate(1-) + NAD(+) in the intracellular. L-aspartate:NAD+ oxidoreductase (deaminating) (EC 1.4.1.21), encoded by ECOK1_2919.
- H(+) + diphosphate(3-) + AMP + NAD(+) <=> NH4(+) + ATP + deamido-NAD(2-) in the intracellular. deamido-NAD+:ammonia ligase (AMP-forming) (EC 6.3.1.5, 6.3.5.1), encoded by ECOK1_1860 or MetaCyc_GI9T_1860_MONOMER.
- H2O + deamido-NAD(2-) <=> 2 H(+) + AMP + nicotinate beta-D-ribonucleotide in the intracellular. Deamino-NAD+ nucleotidohydrolase (EC 3.6.1.22, 3.6.1.9), encoded by ECOK1_4472.
- 2 H(+) + 5-phosphoribosyl diphosphate + quinolinate(2-) <=> diphosphate(3-) + CO(2) + nicotinate beta-D-ribonucleotide in the intracellular. Nicotinate-nucleotide:pyrophosphate phosphoribosyltransferase (carboxylating) (EC 2.4.2.19), encoded by ECOK1_0108 or MetaCyc_GI9T_108_MONOMER.
- nicotinate beta-D-ribonucleotide + H2O <=> beta-D-ribosylnicotinate + phosphate in the intracellular. Nicotinate D-ribonucleotide phosphohydrolase (EC 3.1.3.5), encoded by ECOK1_0462 or ECOK1_2524 or ECOK1_3123 or ECOK1_4885.
- H(+) + nicotinate + alpha-D-ribose 1-phosphate(2-) <=> beta-D-ribosylnicotinate + phosphate in the intracellular. Nicotinate D-ribonucleoside:orthophosphate ribosyltransferase (EC 2.4.2.1), encoded by ECOK1_4950.
- H(+) + nicotinate beta-D-ribonucleotide + ATP <=> diphosphate(3-) + deamido-NAD(2-) in the intracellular. ATP:nicotinamide-nucleotide adenylyltransferase (EC 2.7.7.1, 2.7.7.18), encoded by ECOK1_0649 or MetaCyc_GI9T_649_MONOMER.
- H2O + ATP + deamido-NAD(2-) + L-glutamine zwitterion <=> H(+) + diphosphate(3-) + AMP + NAD(+) + L-glutamate in the intracellular. Deamido-NAD+:L-glutamine amido-ligase (AMP-forming) (EC 6.3.1.5, 6.3.5.1), encoded by ECOK1_1860.
- H2O + NAD(+) <=> 2 H(+) + AMP + beta-nicotinamide D-ribonucleotide in the intracellular. NAD+ phosphohydrolase (EC 3.6.1.22, 3.6.1.9, 6.5.1.2), encoded by ECOK1_4472 or MetaCyc_GI9T_4470_MONOMER.
- H(+) + ATP + beta-nicotinamide D-ribonucleotide <=> diphosphate(3-) + NAD(+) in the intracellular. ATP:nicotinamide-nucleotide adenylyltransferase (EC 2.7.7.1, 2.7.7.18), encoded by ECOK1_0649 or MetaCyc_GI9T_4543_MONOMER or MetaCyc_GI9T_4955_MONOMER.
- H(+) + NADP(+) + ADP <=> ATP + NAD(+) in the intracellular. ATP:NAD+ 2'-phosphotransferase (EC 2.7.1.23), encoded by ECOK1_2960 or ECOK1_1720 or ECOK1_1721 or ECOK1_4435 or MetaCyc_GI9T_2960_MONOMER.
- NADPH + NAD(+) <=> NADH(2-) + NADP(+) in the intracellular. NADPH:NAD+ oxidoreductase (EC 1.6.1.1, 1.6.1.2), encoded by ECOK1_4435 or ECOK1_1720 or ECOK1_1721 or ECOK1_2960 or MetaCyc_GI9T_1720_MONOMER or MetaCyc_GI9T_1721_MONOMER or MetaCyc_GI9T_4434_MONOMER.
- H2O + NADP(+) <=> NAD(+) + phosphate in the intracellular. NADP+ 2'-phosphohydrolase (EC 3.1.3.-), no gene assigned.
- H(+) + nicotinate + 5-phosphoribosyl diphosphate <=> diphosphate(3-) + nicotinate beta-D-ribonucleotide in the intracellular. Nicotinate D-ribonucleotide:diphosphate phosphoribosyltransferase (EC 2.4.2.11), encoded by ECOK1_0998 or MetaCyc_GI9T_998_MONOMER.
- H2O + beta-nicotinamide D-ribonucleotide <=> beta-nicotinamide D-riboside + phosphate in the intracellular. Nicotinamide ribonucleotide phosphohydrolase (EC 3.1.3.5), encoded by ECOK1_0462 or ECOK1_2524 or ECOK1_3123 or ECOK1_4885 or MetaCyc_GI9T_2524_MONOMER or MetaCyc_GI9T_4883_MONOMER.
- H(+) + nicotinamide + alpha-D-ribose 1-phosphate(2-) <=> beta-nicotinamide D-riboside + phosphate in the intracellular. N-Ribosylnicotinamide:orthophosphate ribosyltransferase (EC 2.4.2.1), encoded by ECOK1_4950.
- H(+) + beta-nicotinamide D-ribonucleotide + ADP <=> beta-nicotinamide D-riboside + ATP in the intracellular. ATP:N-ribosylnicotinamide 5'-phosphotransferase (EC 2.7.1.22), no gene assigned.
- H2O + nicotinamide <=> NH4(+) + nicotinate in the intracellular. Nicotinamide amidohydrolase (EC 3.5.1.19), encoded by ECOK1_1887 or MetaCyc_GI9T_1887_MONOMER or MetaCyc_GI9T_2175_MONOMER.
- Iminoaspartate + glycerone phosphate <=> 2 H2O + quinolinate(2-) + phosphate in the intracellular. glycerone phosphate:iminosuccinate alkyltransferase (cyclizing) (EC 2.5.1.72), encoded by ECOK1_0750 or MetaCyc_GI9T_750_MONOMER.

Genes: ECOK1_4472, ECOK1_2919, MetaCyc_GI9T_2918_MONOMER, ECOK1_0750, MetaCyc_GI9T_750_MONOMER, ECOK1_0108, MetaCyc_GI9T_108_MONOMER, ECOK1_0462, ECOK1_2524, ECOK1_3123, ECOK1_4885, ECOK1_4950, ECOK1_0649, MetaCyc_GI9T_649_MONOMER, ECOK1_1860, MetaCyc_GI9T_1860_MONOMER, ECOK1_0998, MetaCyc_GI9T_998_MONOMER, ECOK1_1887, MetaCyc_GI9T_1887_MONOMER, MetaCyc_GI9T_2175_MONOMER, MetaCyc_GI9T_4470_MONOMER, MetaCyc_GI9T_4543_MONOMER, MetaCyc_GI9T_4955_MONOMER, MetaCyc_GI9T_2524_MONOMER, MetaCyc_GI9T_4883_MONOMER, ECOK1_2960, ECOK1_1720, ECOK1_1721, ECOK1_4435, MetaCyc_GI9T_2960_MONOMER, MetaCyc_GI9T_1720_MONOMER, MetaCyc_GI9T_1721_MONOMER, MetaCyc_GI9T_4434_MONOMER